One subsystem of Roseibacterium-elongatum (paromita98/RECONSTRUCTION-OF-GENOME-SCALE-METABOLIC-MODEL), a genome-scale metabolic model of Roseicyclus elongatus: 48 reactions and 8 genes.

1. (3R)-3-Hydroxybutanoyl-[acyl-carrier-protein] hydro-lyase, EC 4.2.1.59, 4.2.1.58, 4.2.1.60, 4.2.1.61
   (R)-3-Hydroxybutanoyl-[acyl-carrier protein] → H2O + But-2-enoyl-[acyl-carrier protein]  (cytosol)

2. 3-hydroxyacyl-[acyl-carrier-protein] dehydratase (n-C4:0), EC 4.2.1.59, 4.2.1.58, 4.2.1.60, 4.2.1.61
   (R)-3-Hydroxyacyl-[acyl-carrier protein] ⇌ H2O + But-2-enoyl-[acyl-carrier protein]  (cytosol)

3. (3R)-3-Hydroxybutanoyl-[acyl-carrier-protein] hydro-lyase, EC 2.3.1.86
   D-3-Hydroxyhexanoyl-[acp] ⇌ H2O + (2E)-Hexenoyl-[acp]  (cytosol)
   Genes: NZ_CP004372_1_564918_566282 or NZ_CP004372_1_686405_685023

4. Hexanoyl-[acyl-carrier protein]:oxoacyl- and enoyl-reducing and thioester-hydrolysing), EC 2.3.1.86, 2.3.1.85
   H+ + NADPH + (2E)-Hexenoyl-[acp] → NADP + Hexanoyl-ACP  (cytosol)
   Genes: NZ_CP004372_1_2574531_2573767 or NZ_CP004372_1_564918_566282 or NZ_CP004372_1_686405_685023

5. hexanoyl-[acyl-carrier protein]:malonyl-[acyl-carrier-protein] C-acyltransferase (decarboxylating), EC 2.3.1.179, 2.3.1.41
   H+ + Hexanoyl-ACP + Malonyl-acyl-carrierprotein- → CO2 + 3-oxooctanoyl-acp + ACP  (cytosol)
   Genes: NZ_CP004372_1_2315392_2316636 or NZ_CP004372_1_2337921_2339135 or NZ_CP004372_1_2444544_2443573 or NZ_CP004372_1_2865011_2863818 or NZ_CP004372_1_564918_566282 or NZ_CP004372_1_686405_685023

6. (3R)-3-Hydroxyoctanoyl-[acyl-carrier-protein]:NADP+ oxidoreductase, EC 1.1.1.100
   NADP + (R)-3-Hydroxyoctanoyl-[acyl-carrier protein] ⇌ H+ + NADPH + 3-oxooctanoyl-acp  (cytosol)
   Genes: NZ_CP004372_1_2314027_2314761 or NZ_CP004372_1_564918_566282 or NZ_CP004372_1_686405_685023

7. (3R)-3-Hydroxypalmitoyl-[acyl-carrier-protein] hydro-lyase, EC 2.3.1.86
   R-3-hydroxypalmitoyl-acyl-carrierprotein- ⇌ H2O + (2E)-Hexadecenoyl-[acp]  (cytosol)
   Genes: NZ_CP004372_1_564918_566282 or NZ_CP004372_1_686405_685023

8. trans hexadecenoyl-[acp] reductase (NADPH, B-specific), EC 1.3.1.10, 1.3.1.104, 1.3.1.39
   H+ + NADPH + (2E)-Hexadecenoyl-[acp] ⇌ NADP + Palmitoyl-ACP  (cytosol)
   Genes: NZ_CP004372_1_2574531_2573767

9. 3-oxoacyl-[acyl-carrier-protein] synthase (n-C18:0), EC 2.3.1.179, 2.3.1.41
   H+ + Malonyl-acyl-carrierprotein- + Palmitoyl-ACP → CO2 + ACP + 3-Oxooctadecanoyl-[acyl-carrier protein]  (cytosol)
   Genes: NZ_CP004372_1_2315392_2316636 or NZ_CP004372_1_2337921_2339135 or NZ_CP004372_1_2865011_2863818

10. 3-oxoacyl-[acyl-carrier-protein] reductase (n-C18:0), EC 1.1.1.100
   H+ + NADPH + 3-Oxooctadecanoyl-[acyl-carrier protein] ⇌ NADP + R-3-Hydroxyoctadecanoyl-acyl-carrierprotein-  (cytosol)
   Genes: NZ_CP004372_1_2314027_2314761

11. 3-hydroxyacyl-[acyl-carrier-protein] dehydratase (n-C18:0), EC 4.2.1.59, 4.2.1.58, 4.2.1.60, 4.2.1.61
   R-3-Hydroxyoctadecanoyl-acyl-carrierprotein- → H2O + trans-octadec-2-enoyl-[acyl-carrier protein]  (cytosol)

12. (3R)-3-Hydroxybutanoyl-[acyl-carrier-protein] hydro-lyase, EC 2.3.1.86
   (R)-3-Hydroxyoctanoyl-[acyl-carrier protein] → H2O + (2E)-Octenoyl-[acp]  (cytosol)
   Genes: NZ_CP004372_1_564918_566282 or NZ_CP004372_1_686405_685023

13. Octanoyl-[acyl-carrier protein]:malonyl-CoA C-acyltransferase(decarboxylating, oxoacyl- and enoyl-reducing and thioester-hydrolysing), EC 2.3.1.86, 2.3.1.85
   H+ + NADPH + (2E)-Octenoyl-[acp] → NADP + Octanoyl-ACP  (cytosol)
   Genes: NZ_CP004372_1_2574531_2573767 or NZ_CP004372_1_564918_566282 or NZ_CP004372_1_686405_685023

14. Octanoyl-[acyl-carrier protein]:malonyl-[acyl-carrier-protein] C-acyltransferase (decarboxylating), EC 2.3.1.179, 2.3.1.41
   H+ + Octanoyl-ACP + Malonyl-acyl-carrierprotein- → CO2 + 3-oxodecanoyl-acp + ACP  (cytosol)
   Genes: NZ_CP004372_1_2315392_2316636 or NZ_CP004372_1_2337921_2339135 or NZ_CP004372_1_2444544_2443573 or NZ_CP004372_1_2865011_2863818 or NZ_CP004372_1_564918_566282 or NZ_CP004372_1_686405_685023

15. (3R)-3-Hydroxydecanoyl-[acyl-carrier-protein]:NADP+ oxidoreductase, EC 1.1.1.100
   H+ + NADPH + 3-oxodecanoyl-acp → NADP + (R)-3-Hydroxydecanoyl-[acyl-carrier protein]  (cytosol)
   Genes: NZ_CP004372_1_2314027_2314761 or NZ_CP004372_1_564918_566282 or NZ_CP004372_1_686405_685023

16. (3R)-3-Hydroxybutanoyl-[acyl-carrier-protein] hydro-lyase, EC 2.3.1.86
   (R)-3-Hydroxydecanoyl-[acyl-carrier protein] ⇌ H2O + (2E)-Decenoyl-[acp]  (cytosol)
   Genes: NZ_CP004372_1_564918_566282 or NZ_CP004372_1_686405_685023

17. (3R)-3-Hydroxypalmitoyl-[acyl-carrier-protein] hydro-lyase, EC 2.3.1.86
   HMA ⇌ H2O + (2E)-Tetradecenoyl-[acp]  (cytosol)
   Genes: NZ_CP004372_1_564918_566282 or NZ_CP004372_1_686405_685023

18. (3R)-3-Hydroxypalmitoyl-[acyl-carrier-protein]:NADP+ oxidoreductase, EC 1.1.1.100
   NADP + R-3-hydroxypalmitoyl-acyl-carrierprotein- ⇌ H+ + NADPH + 3-oxohexadecanoyl-acp  (cytosol)
   Genes: NZ_CP004372_1_2314027_2314761 or NZ_CP004372_1_564918_566282 or NZ_CP004372_1_686405_685023

19. (3R)-3-Hydroxyhexanoyl-[acyl-carrier-protein]:NADP+ oxidoreductase, EC 1.1.1.100
   NADP + D-3-Hydroxyhexanoyl-[acp] ⇌ H+ + NADPH + 3-Oxohexanoyl-[acp]  (cytosol)
   Genes: NZ_CP004372_1_2314027_2314761 or NZ_CP004372_1_564918_566282 or NZ_CP004372_1_686405_685023

20. (3R)-3-Hydroxybutanoyl-[acyl-carrier protein]:NADP+ oxidoreductase, EC 1.1.1.100
   NADP + (R)-3-Hydroxybutanoyl-[acyl-carrier protein] ⇌ H+ + NADPH + Acetoacetyl-ACP  (cytosol)
   Genes: NZ_CP004372_1_2314027_2314761 or NZ_CP004372_1_564918_566282 or NZ_CP004372_1_686405_685023

21. (3R)-3-Hydroxydodecanoyl-[acyl-carrier-protein]:NADP+ oxidoreductase, EC 1.1.1.100
   NADP + D-3-Hydroxydodecanoyl-[acp] ⇌ H+ + NADPH + 3-oxododecanoyl-acp  (cytosol)
   Genes: NZ_CP004372_1_2314027_2314761 or NZ_CP004372_1_564918_566282 or NZ_CP004372_1_686405_685023

22. (3R)-3-Hydroxytetradecanoyl-[acyl-carrier-protein]:NADP+ oxidoreductase, EC 1.1.1.100
   NADP + HMA ⇌ H+ + NADPH + 3-oxotetradecanoyl-acp  (cytosol)
   Genes: NZ_CP004372_1_2314027_2314761 or NZ_CP004372_1_564918_566282 or NZ_CP004372_1_686405_685023

23. Tetradecanoyl-[acyl-carrier protein]:malonyl-[acyl-carrier-protein] C-acyltransferase (decarboxylating), EC 2.3.1.179, 2.3.1.41
   H+ + Myristoyl-ACP + Malonyl-acyl-carrierprotein- → CO2 + 3-oxohexadecanoyl-acp + ACP  (cytosol)
   Genes: NZ_CP004372_1_2315392_2316636 or NZ_CP004372_1_2337921_2339135 or NZ_CP004372_1_2444544_2443573 or NZ_CP004372_1_2865011_2863818 or NZ_CP004372_1_564918_566282 or NZ_CP004372_1_686405_685023

24. butyryl-[acyl-carrier protein]:malonyl-[acyl-carrier-protein] C-acyltransferase (decarboxylating), EC 2.3.1.179, 2.3.1.41
   H+ + Butyryl-ACP + Malonyl-acyl-carrierprotein- → CO2 + 3-Oxohexanoyl-[acp] + ACP  (cytosol)
   Genes: NZ_CP004372_1_2315392_2316636 or NZ_CP004372_1_2337921_2339135 or NZ_CP004372_1_2444544_2443573 or NZ_CP004372_1_2865011_2863818 or NZ_CP004372_1_564918_566282 or NZ_CP004372_1_686405_685023

25. Decanoyl-[acyl-carrier protein]:malonyl-[acyl-carrier-protein] C-acyltransferase (decarboxylating), EC 2.3.1.179, 2.3.1.41
   H+ + Decanoyl-ACP + Malonyl-acyl-carrierprotein- → CO2 + 3-oxododecanoyl-acp + ACP  (cytosol)
   Genes: NZ_CP004372_1_2315392_2316636 or NZ_CP004372_1_2337921_2339135 or NZ_CP004372_1_2444544_2443573 or NZ_CP004372_1_2865011_2863818 or NZ_CP004372_1_564918_566282 or NZ_CP004372_1_686405_685023

26. Dodecanoyl-[acyl-carrier protein]: malonyl-CoA C-acyltransferase(decarboxylating, oxoacyl- and enoyl-reducing and thioester-hydrolysing), EC 2.3.1.86, 2.3.1.85
   H+ + NADPH + (2E)-Dodecenoyl-[acp] → NADP + Dodecanoyl-ACP  (cytosol)
   Genes: NZ_CP004372_1_2574531_2573767 or NZ_CP004372_1_564918_566282 or NZ_CP004372_1_686405_685023

27. dodecanoyl-[acyl-carrier-protein]:malonyl-[acyl-carrier-protein] C-acyltransferase (decarboxylating), EC 2.3.1.179, 2.3.1.41
   H+ + Dodecanoyl-ACP + Malonyl-acyl-carrierprotein- → CO2 + 3-oxotetradecanoyl-acp + ACP  (cytosol)
   Genes: NZ_CP004372_1_2315392_2316636 or NZ_CP004372_1_2337921_2339135 or NZ_CP004372_1_2444544_2443573 or NZ_CP004372_1_2865011_2863818 or NZ_CP004372_1_564918_566282 or NZ_CP004372_1_686405_685023

28. Acyl-[acyl-carrier protein]:NADP+ oxidoreductase (A-specific), EC 1.3.1.10, 1.3.1.104, 1.3.1.39
   H+ + NADPH + trans-2,3-Dehydroacyl-[acyl-carrier protein] → NADP + Acyl-[acyl-carrier protein]  (cytosol)
   Genes: NZ_CP004372_1_2574531_2573767

29. (3R)-3-Hydroxypalmitoyl-[acyl-carrier protein] hydro-lyase, EC 4.2.1.59, 4.2.1.58, 4.2.1.60, 4.2.1.61
   R-3-hydroxypalmitoyl-acyl-carrierprotein- ⇌ H2O + 2-Hexadecenoyl-[acyl-carrier protein]  (cytosol)

30. 3-oxoacyl-[acyl-carrier-protein] synthase (n-C12:1), EC 2.3.1.179, 2.3.1.41
   H+ + Malonyl-acyl-carrierprotein- + cis-dec-3-enoyl-[acyl-carrier protein] → CO2 + ACP + 3-oxo-cis-dodec-5-enoyl-[acyl-carrier protein]  (cytosol)
   Genes: NZ_CP004372_1_2315392_2316636 or NZ_CP004372_1_2337921_2339135 or NZ_CP004372_1_2865011_2863818

31. 3-oxoacyl-[acyl-carrier-protein] reductase (n-C12:1), EC 1.1.1.100
   H+ + NADPH + 3-oxo-cis-dodec-5-enoyl-[acyl-carrier protein] ⇌ NADP + (R)-3-hydroxy-cis-dodec-5-enoyl-[acyl-carrier protein]  (cytosol)
   Genes: NZ_CP004372_1_2314027_2314761

32. 3-hydroxyacyl-[acyl-carrier-protein] dehydratase (n-C12:1), EC 4.2.1.59, 4.2.1.58, 4.2.1.60, 4.2.1.61
   (R)-3-hydroxy-cis-dodec-5-enoyl-[acyl-carrier protein] → H2O + trans-3-cis-5-dodecenoyl-[acyl-carrier protein]  (cytosol)

33. 3-oxoacyl-[acyl-carrier-protein] synthase (n-C14:1), EC 2.3.1.179, 2.3.1.41
   H+ + Malonyl-acyl-carrierprotein- + cis-dodec-5-enoyl-[acyl-carrier protein] → CO2 + ACP + 3-oxo-cis-myristol-7-eoyl-[acyl-carrier protein]  (cytosol)
   Genes: NZ_CP004372_1_2315392_2316636 or NZ_CP004372_1_2337921_2339135 or NZ_CP004372_1_2865011_2863818

34. 3-oxoacyl-[acyl-carrier-protein] reductase (n-C14:1), EC 1.1.1.100
   H+ + NADPH + 3-oxo-cis-myristol-7-eoyl-[acyl-carrier protein] ⇌ NADP + (R)-3-hydroxy-cis-myristol-7-eoyl-[acyl-carrier protein]  (cytosol)
   Genes: NZ_CP004372_1_2314027_2314761

35. 3-hydroxyacyl-[acyl-carrier-protein] dehydratase (n-C14:1), EC 4.2.1.59, 4.2.1.58, 4.2.1.60, 4.2.1.61
   (R)-3-hydroxy-cis-myristol-7-eoyl-[acyl-carrier protein] → H2O + trans-3-cis-7-myristoleoyl-[acyl-carrier protein]  (cytosol)

36. 3-oxoacyl-[acyl-carrier-protein] synthase (n-C16:1), EC 2.3.1.179, 2.3.1.41
   H+ + Malonyl-acyl-carrierprotein- + Tetradecenoyl-ACP → CO2 + ACP + 3-oxo-cis-palm-9-eoyl-[acyl-carrier protein]  (cytosol)
   Genes: NZ_CP004372_1_2315392_2316636 or NZ_CP004372_1_2337921_2339135 or NZ_CP004372_1_2865011_2863818

37. 3-oxoacyl-[acyl-carrier-protein] reductase (n-C16:1), EC 1.1.1.100
   H+ + NADPH + 3-oxo-cis-palm-9-eoyl-[acyl-carrier protein] ⇌ NADP + (R)-3-hydroxy-cis-palm-9-eoyl-[acyl-carrier protein]  (cytosol)
   Genes: NZ_CP004372_1_2314027_2314761

38. 3-hydroxyacyl-[acyl-carrier-protein] dehydratase (n-C16:1), EC 4.2.1.59, 4.2.1.58, 4.2.1.60, 4.2.1.61
   (R)-3-hydroxy-cis-palm-9-eoyl-[acyl-carrier protein] → H2O + trans-3-cis-9-palmitoleoyl-[acyl-carrier protein]  (cytosol)

39. 3-oxoacyl-[acyl-carrier-protein] synthase (n-C18:1), EC 2.3.1.179, 2.3.1.41
   H+ + Malonyl-acyl-carrierprotein- + Hexadecenoyl-ACP → CO2 + ACP + 3-oxo-cis-vacc-11-enoyl-[acyl-carrier protein]  (cytosol)
   Genes: NZ_CP004372_1_2315392_2316636 or NZ_CP004372_1_2337921_2339135 or NZ_CP004372_1_2865011_2863818

40. 3-oxoacyl-[acyl-carrier-protein] reductase (n-C18:1), EC 1.1.1.100
   H+ + NADPH + 3-oxo-cis-vacc-11-enoyl-[acyl-carrier protein] ⇌ NADP + (R)-3-hydroxy-cis-vacc-11-enoyl-[acyl-carrier protein]  (cytosol)
   Genes: NZ_CP004372_1_2314027_2314761

41. 3-hydroxyacyl-[acyl-carrier-protein] dehydratase (n-C18:1), EC 4.2.1.59, 4.2.1.58, 4.2.1.60, 4.2.1.61
   (R)-3-hydroxy-cis-vacc-11-enoyl-[acyl-carrier protein] → H2O + trans-3-cis-11-vacceoyl-[acyl-carrier protein]  (cytosol)

42. b-ketoacyl synthetase (Iso-C14:0), EC 2.3.1.179, 2.3.1.41
   12 H+ + 8 NADPH + 4 Malonyl-acyl-carrierprotein- + Iso-C6:0 ACP → 4 H2O + 4 CO2 + 8 NADP + 4 ACP + Iso-C14:0 ACP  (cytosol)
   Genes: NZ_CP004372_1_2315392_2316636 or NZ_CP004372_1_2337921_2339135 or NZ_CP004372_1_2865011_2863818

43. b-ketoacyl synthetase (Iso-C15:0), EC 2.3.1.179, 2.3.1.41
   12 H+ + 8 NADPH + 4 Malonyl-acyl-carrierprotein- + Iso-C7:0 ACP → 4 H2O + 4 CO2 + 8 NADP + 4 ACP + iso-C15:0 ACP  (cytosol)
   Genes: NZ_CP004372_1_2315392_2316636 or NZ_CP004372_1_2337921_2339135 or NZ_CP004372_1_2865011_2863818

44. b-ketoacyl synthetase (C15:0), EC 2.3.1.179, 2.3.1.41
   15 H+ + 10 NADPH + 5 Malonyl-acyl-carrierprotein- + Fatty Acid (n-C5:0 ACP) → 5 H2O + 5 CO2 + 10 NADP + 5 ACP + pentadecanoyl-ACP (n-C15:0ACP)  (cytosol)
   Genes: NZ_CP004372_1_2315392_2316636 or NZ_CP004372_1_2337921_2339135 or NZ_CP004372_1_2865011_2863818

45. b-ketoacyl synthetase (Iso-C16:0), EC 2.3.1.179, 2.3.1.41
   15 H+ + 10 NADPH + 5 Malonyl-acyl-carrierprotein- + Iso-C6:0 ACP → 5 H2O + 5 CO2 + 10 NADP + 5 ACP + Iso-C16:0 ACP  (cytosol)
   Genes: NZ_CP004372_1_2315392_2316636 or NZ_CP004372_1_2337921_2339135 or NZ_CP004372_1_2865011_2863818

46. b-ketoacyl synthetase (C17:0), EC 2.3.1.179, 2.3.1.41
   18 H+ + 12 NADPH + 6 Malonyl-acyl-carrierprotein- + Fatty Acid (n-C5:0 ACP) → 6 H2O + 6 CO2 + 12 NADP + 6 ACP + heptadecanoyl-ACP (n-C17:0ACP)  (cytosol)
   Genes: NZ_CP004372_1_2315392_2316636 or NZ_CP004372_1_2337921_2339135 or NZ_CP004372_1_2865011_2863818

47. MALONYL-ACPDECARBOX-RXN, EC 2.3.1.179, 2.3.1.41
   H+ + Malonyl-acyl-carrierprotein- → CO2 + Acetyl-ACP  (cytosol)
   Genes: NZ_CP004372_1_2315392_2316636 or NZ_CP004372_1_2337921_2339135 or NZ_CP004372_1_2865011_2863818

48. Acyl-[acyl-carrier-protein]:malonyl-[acyl-carrier-protein] C-acyltransferase (decarboxylating), EC 2.3.1.179, 2.3.1.41
   H+ + Malonyl-acyl-carrierprotein- + Acetyl-ACP → CO2 + Acetoacetyl-ACP + ACP  (cytosol)
   Genes: NZ_CP004372_1_2315392_2316636 or NZ_CP004372_1_2337921_2339135 or NZ_CP004372_1_2444544_2443573 or NZ_CP004372_1_2865011_2863818 or NZ_CP004372_1_564918_566282 or NZ_CP004372_1_686405_685023

Subsystem: octanoyl-[acyl-carrier protein] biosynthesis (mitochondria, yeast)